Nostoc-punctiforme (paromita98/RECONSTRUCTION-OF-GENOME-SCALE-METABOLIC-MODEL): 2,5-xylenol and 3,5-xylenol degradation
Organism: Nostoc punctiforme
18 reactions and 6 genes.

- H2O + NADP + p-Hydroxybenzaldehyde <=> 2 H+ + NADPH + 4-Hydroxybenzoate in the cytosol. 4-Hydroxybenzaldehyde:NADP+ oxidoreductase (EC 1.2.1.7), encoded by NC_010628_1_981436_982713.
- NAD + Phenylcarbinol <=> H+ + NADH + Benzaldehyde in the cytosol. Aromatic alcohol:NAD+ oxidoreductase (EC 1.1.1.90), no gene assigned.
- H2O + NADP + Benzaldehyde <=> 2 H+ + NADPH + Benzoate in the cytosol. benzaldehyde:NADP+ oxidoreductase (EC 1.2.1.7), encoded by NC_010628_1_981436_982713.
- H+ + NADH + Cyclohexanone <=> NAD + Hexalin in the cytosol. cyclohexanol:NAD+ oxidoreductase (EC 1.1.1.90), no gene assigned.
- NAD + 2-phenylethanol <=> H+ + NADH + alpha-Tolualdehyde in the cytosol. Phenylethylalcohol:NAD+ oxidoreductase (EC 1.1.1.1), encoded by NC_010628_1_7714506_7713340.
- D-Citramalate <=> H2O + Citraconate in the cytosol. (R)-2-Methylmalate hydro-lyase (EC 4.2.1.35), encoded by NC_010628_1_212414_213814 or NC_010628_1_3053086_3054783.
- NAD + Tyrosol <=> H+ + NADH + 4-Hydroxyphenylacetaldehyde in the cytosol. 4-Hydroxyphenylethanol:NAD+ oxidoreductase (EC 1.1.1.1), encoded by NC_010628_1_7714506_7713340.
- NAD + p-Cumic alcohol <=> H+ + NADH + Cuminaldehyde in the cytosol. p-Cumic alcohol:NAD+ oxidoreductase (EC 1.1.1.90), no gene assigned.
- NAD + 4-Tolylcarbinol <=> H+ + NADH + p-Tolualdehyde in the cytosol. 4-Methylbenzyl alcohol:NAD+ oxidoreductase (EC 1.1.1.90), no gene assigned.
- H2O + NADP + p-Tolualdehyde <=> 2 H+ + NADPH + Toluate in the cytosol. p-Methylbenzaldehyde:NADP+ oxidoreductase (EC 1.2.1.7), encoded by NC_010628_1_1438448_1439881 or NC_010628_1_5750450_5749086 or NC_010628_1_981436_982713.
- H2O + NAD + p-Tolualdehyde <=> 2 H+ + NADH + Toluate in the cytosol. Benzaldehyde dehydrogenase (EC 1.2.1.7), encoded by NC_010628_1_981436_982713.
- NAD + 3-methylbenzylalcohol <=> H+ + NADH + m-Tolualdehyde in the cytosol. Benzyl alcohol dehydrogenase (EC 1.1.1.90), no gene assigned.
- H2O + NADP + m-Tolualdehyde <=> 2 H+ + NADPH + m-toluate in the cytosol. rxn03935 (EC 1.2.1.7), encoded by NC_010628_1_1438448_1439881 or NC_010628_1_5750450_5749086 or NC_010628_1_981436_982713.
- H2O + NAD + m-Tolualdehyde <=> 2 H+ + NADH + m-toluate in the cytosol. Benzaldehyde dehydrogenase (EC 1.2.1.7), encoded by NC_010628_1_981436_982713.
- NAD + 2-Methylbenzyl alcohol <=> H+ + NADH + o-Tolualdehyde in the cytosol. rxn03650 (EC 1.1.1.90), no gene assigned.
- H2O + NADP + o-Tolualdehyde <=> 2 H+ + NADPH + o-Toluate in the cytosol. rxn03934 (EC 1.2.1.7), encoded by NC_010628_1_1438448_1439881 or NC_010628_1_5750450_5749086 or NC_010628_1_981436_982713.
- H2O + NADP + 3-Hydroxybenzaldehyde <=> 2 H+ + NADPH + 3-Hydroxybenzoate in the cytosol. 3-hydroxybenzaldehyde:NADP+ oxidoreductase (EC 1.2.1.7), encoded by NC_010628_1_981436_982713.
- H+ + O2 + NADH + 3-Hydroxybenzoate => H2O + NAD + Gentisate in the cytosol. 3-hydroxybenzoate,NADH:oxygen oxidoreductase (6-hydroxylating) (EC 1.14.13.24), no gene assigned.

Genes: NC_010628_1_981436_982713, NC_010628_1_7714506_7713340, NC_010628_1_212414_213814, NC_010628_1_3053086_3054783, NC_010628_1_1438448_1439881, NC_010628_1_5750450_5749086